# Carbon metabolism - Lysobacter auxotrophicus
KEGG pathway laux01200
Organism: Lysobacter auxotrophicus (Prokaryotes > Bacteria > other Gammaproteobacteria > Lysobacter)
Projected from a reference pathway through KEGG orthologs, so not all of it need apply to this organism.
Class: Pathway map

Pentose phosphate pathway (Pentose phosphate cycle) (module M00004, complete in this genome)
1) beta-D-Glucose 6-phosphate => D-Glucono-1,5-lactone 6-phosphate. beta-D-Glucose 6-phosphate + NADP+ <=> D-Glucono-1,5-lactone 6-phosphate + NADPH + H+ (R02736, EC 1.1.1.363, 1.1.1.49). Catalysed by glucose-6-phosphate 1-dehydrogenase: zwf (LA521A_02130). Alternatively: beta-D-Glucose 6-phosphate + NAD+ <=> D-Glucono-1,5-lactone 6-phosphate + NADH + H+ (R10907, EC 1.1.1.363). Catalysed by glucose-6-phosphate 1-dehydrogenase: zwf.
2) D-Glucono-1,5-lactone 6-phosphate => 6-Phospho-D-gluconate. D-Glucono-1,5-lactone 6-phosphate + H2O <=> 6-Phospho-D-gluconate (R02035, EC 3.1.1.31). Catalysed by 6-phosphogluconolactonase: pgl (LA521A_02120), pgl (LA521A_14540).
3) 6-Phospho-D-gluconate => D-Ribulose 5-phosphate. 6-Phospho-D-gluconate + NADP+ <=> D-Ribulose 5-phosphate + CO2 + NADPH + H+ (R01528, EC 1.1.1.44). Catalysed by 6-phosphogluconate dehydrogenase: gnd (LA521A_05500). Alternatively: 6-Phospho-D-gluconate + NAD+ <=> D-Ribulose 5-phosphate + CO2 + NADH + H+ (R10221, EC 1.1.1.343). Catalysed by 6-phosphogluconate dehydrogenase: gnd.
4) D-Ribulose 5-phosphate <=> D-Xylulose 5-phosphate (R01529, EC 5.1.3.1). Catalysed by ribulose-phosphate 3-epimerase: rpe (LA521A_06360).
5) From the product of step 3: D-Ribulose 5-phosphate <=> D-Ribose 5-phosphate. D-Ribose 5-phosphate <=> D-Ribulose 5-phosphate (R01056, EC 5.3.1.6). Catalysed by ribose 5-phosphate isomerase A: rpiA (LA521A_31740).
6) D-Ribose 5-phosphate + D-Xylulose 5-phosphate <=> Sedoheptulose 7-phosphate + D-Glyceraldehyde 3-phosphate. Sedoheptulose 7-phosphate + D-Glyceraldehyde 3-phosphate <=> D-Ribose 5-phosphate + D-Xylulose 5-phosphate (R01641, EC 2.2.1.1). Catalysed by transketolase: tkt (LA521A_31250).
7) Sedoheptulose 7-phosphate + D-Glyceraldehyde 3-phosphate <=> D-Erythrose 4-phosphate + D-Fructose 6-phosphate (R08575, EC 2.2.1.2). Catalysed by transaldolase: tal (LA521A_03150).
8) D-Erythrose 4-phosphate + D-Xylulose 5-phosphate <=> D-Fructose 6-phosphate + D-Glyceraldehyde 3-phosphate. D-Fructose 6-phosphate + D-Glyceraldehyde 3-phosphate <=> D-Erythrose 4-phosphate + D-Xylulose 5-phosphate (R01067, EC 2.2.1.1). Catalysed by transketolase: tkt.
9) D-Fructose 6-phosphate <=> alpha-D-Glucose 6-phosphate. alpha-D-Glucose 6-phosphate <=> D-Fructose 6-phosphate (R13199, EC 5.3.1.9). Catalysed by glucose-6-phosphate isomerase: pgi (LA521A_13080).
10) alpha-D-Glucose 6-phosphate <=> beta-D-Glucose 6-phosphate (R02739, EC 5.3.1.9). Catalysed by glucose-6-phosphate isomerase: pgi.

Glycolysis (Embden-Meyerhof pathway), glucose => pyruvate (module M00001, complete in this genome)
1) alpha-D-Glucose => alpha-D-Glucose 6-phosphate. ATP + alpha-D-Glucose <=> ADP + alpha-D-Glucose 6-phosphate (R01786, EC 2.7.1.2). Catalysed by glucokinase: LA521A_02050, glk (LA521A_14550), LA521A_31470.
2) alpha-D-Glucose 6-phosphate <=> D-Fructose 6-phosphate. Reaction R13199 (pgi), as in step 9 of module M00004.
3) D-Fructose 6-phosphate => D-Fructose 1,6-bisphosphate. ATP + D-Fructose 6-phosphate <=> ADP + D-Fructose 1,6-bisphosphate (R00756, EC 2.7.1.11). Catalysed by ATP-dependent phosphofructokinase / diphosphate-dependent phosphofructokinase: LA521A_31880.
4) D-Fructose 1,6-bisphosphate <=> Glycerone phosphate + D-Glyceraldehyde 3-phosphate (R01068, EC 4.1.2.13). Catalysed by fructose-bisphosphate aldolase, class I: LA521A_31070.
5) Glycerone phosphate <=> D-Glyceraldehyde 3-phosphate. D-Glyceraldehyde 3-phosphate <=> Glycerone phosphate (R01015, EC 5.3.1.1). Catalysed by triosephosphate isomerase (TIM): tpiA (LA521A_13590).
6) D-Glyceraldehyde 3-phosphate <=> 3-Phospho-D-glyceroyl phosphate. D-Glyceraldehyde 3-phosphate + Orthophosphate + NAD+ <=> 3-Phospho-D-glyceroyl phosphate + NADH + H+ (R01061, EC 1.2.1.12). Catalysed by glyceraldehyde 3-phosphate dehydrogenase (phosphorylating): gap (LA521A_31180).
7) 3-Phospho-D-glyceroyl phosphate <=> 3-Phospho-D-glycerate. ATP + 3-Phospho-D-glycerate <=> ADP + 3-Phospho-D-glyceroyl phosphate (R01512, EC 2.7.2.3). Catalysed by phosphoglycerate kinase: LA521A_31110.
8) 3-Phospho-D-glycerate <=> 2-Phospho-D-glycerate. 2-Phospho-D-glycerate <=> 3-Phospho-D-glycerate (R01518, EC 5.4.2.12). Catalysed by 2,3-bisphosphoglycerate-independent phosphoglycerate mutase: gpmI (LA521A_35700).
9) 2-Phospho-D-glycerate <=> Phosphoenolpyruvate. 2-Phospho-D-glycerate <=> Phosphoenolpyruvate + H2O (R00658, EC 4.2.1.11). Catalysed by enolase 1/2/3: eno (LA521A_10690).
10) Phosphoenolpyruvate => Pyruvate. ATP + Pyruvate <=> ADP + Phosphoenolpyruvate (R00200, EC 2.7.1.40). Catalysed by pyruvate kinase: pyk (LA521A_31090).

Citrate cycle (TCA cycle, Krebs cycle) (module M00009, complete in this genome)
1) Acetyl-CoA + Oxaloacetate <=> Citrate. Citrate + CoA <=> Acetyl-CoA + H2O + Oxaloacetate (R00351, EC 2.3.3.1, 2.3.3.5). Catalysed by citrate synthase: LA521A_31420; 2-methylcitrate synthase: prpC (LA521A_09840).
2) Citrate => Isocitrate. Citrate <=> cis-Aconitate + H2O (R01325, EC 4.2.1.3). Catalysed by aconitate hydratase 2 / 2-methylisocitrate dehydratase: acnB (LA521A_20390); aconitate hydratase A / 2-methylisocitrate dehydratase: acnA (LA521A_20420). Then: Isocitrate <=> cis-Aconitate + H2O (R01900, EC 4.2.1.3). Catalysed by aconitate hydratase 2 / 2-methylisocitrate dehydratase: acnB; aconitate hydratase A / 2-methylisocitrate dehydratase: acnA. Alternatively: Citrate <=> Isocitrate (R01324, EC 4.2.1.3). Catalysed by aconitate hydratase 2 / 2-methylisocitrate dehydratase: acnB; aconitate hydratase A / 2-methylisocitrate dehydratase: acnA.
3) Isocitrate => 2-Oxoglutarate. Isocitrate + NADP+ <=> Oxalosuccinate + NADPH + H+ (R01899, EC 1.1.1.42). Catalysed by isocitrate dehydrogenase: LA521A_36860. Then: Oxalosuccinate <=> 2-Oxoglutarate + CO2 (R00268, EC 1.1.1.42). Catalysed by isocitrate dehydrogenase: LA521A_36860. Alternatively: Isocitrate + NADP+ <=> 2-Oxoglutarate + CO2 + NADPH + H+ (R00267, EC 1.1.1.42). Catalysed by isocitrate dehydrogenase: LA521A_36860. Alternatively: Isocitrate + NAD+ <=> 2-Oxoglutarate + CO2 + NADH + H+ (R00709, EC 1.1.1.41). Catalysed by isocitrate dehydrogenase (NAD+): LA521A_24830.
4) 2-Oxoglutarate + Enzyme N6-(lipoyl)lysine => [Dihydrolipoyllysine-residue succinyltransferase] S-succinyldihydrolipoyllysine. 2-Oxoglutarate + Thiamin diphosphate <=> 3-Carboxy-1-hydroxypropyl-ThPP + CO2 (R00621, EC 1.2.4.2). Catalysed by 2-oxoglutarate dehydrogenase E1 component: LA521A_14790. Then: 3-Carboxy-1-hydroxypropyl-ThPP + Enzyme N6-(lipoyl)lysine <=> [Dihydrolipoyllysine-residue succinyltransferase] S-succinyldihydrolipoyllysine + Thiamin diphosphate (R03316, EC 1.2.4.2). Catalysed by 2-oxoglutarate dehydrogenase E1 component: LA521A_14790. Alternatively: 2-Oxoglutarate + Enzyme N6-(lipoyl)lysine <=> [Dihydrolipoyllysine-residue succinyltransferase] S-succinyldihydrolipoyllysine + CO2 (R01700, EC 1.2.4.2). Catalysed by 2-oxoglutarate dehydrogenase E1 component: LA521A_14790.
5) [Dihydrolipoyllysine-residue succinyltransferase] S-succinyldihydrolipoyllysine => Succinyl-CoA + Enzyme N6-(dihydrolipoyl)lysine. Succinyl-CoA + Enzyme N6-(dihydrolipoyl)lysine <=> CoA + [Dihydrolipoyllysine-residue succinyltransferase] S-succinyldihydrolipoyllysine (R02570, EC 2.3.1.61). Catalysed by 2-oxoglutarate dehydrogenase E2 component (dihydrolipoamide succinyltransferase): sucB (LA521A_14780).
6) Enzyme N6-(dihydrolipoyl)lysine => Enzyme N6-(lipoyl)lysine. Enzyme N6-(dihydrolipoyl)lysine + NAD+ <=> Enzyme N6-(lipoyl)lysine + NADH + H+ (R07618, EC 1.8.1.4). Catalysed by dihydrolipoyl dehydrogenase: lpdA (LA521A_14770), lpdA (LA521A_34130).
7) Succinyl-CoA <=> Succinate. ATP + Succinate + CoA <=> ADP + Orthophosphate + Succinyl-CoA (R00405, EC 6.2.1.5). Catalysed by succinyl-CoA synthetase alpha subunit: sucD (LA521A_07650); succinyl-CoA synthetase beta subunit: sucC (LA521A_07640). Alternatively: Succinyl-CoA + Acetate <=> Acetyl-CoA + Succinate (R10343, EC 2.8.3.18). Catalysed by succinyl-CoA:acetate CoA-transferase: LA521A_00290.
8) Succinate <=> Fumarate. Quinone + Succinate <=> Hydroquinone + Fumarate (R02164, EC 1.3.5.1). Catalysed by succinate dehydrogenase flavoprotein subunit: sdhA (LA521A_21940); succinate dehydrogenase iron-sulfur subunit: LA521A_21930; succinate dehydrogenase cytochrome b subunit: sdhC (LA521A_21960); succinate dehydrogenase membrane anchor subunit: sdhD (LA521A_21950).
9) Fumarate <=> (S)-Malate. (S)-Malate <=> Fumarate + H2O (R01082, EC 4.2.1.2). Catalysed by fumarate hydratase, class I: LA521A_22150; fumarate hydratase, class II: LA521A_14850.
10) (S)-Malate <=> Oxaloacetate. (S)-Malate + NAD+ <=> Oxaloacetate + NADH + H+ (R00342, EC 1.1.1.37). Catalysed by malate dehydrogenase: LA521A_09810.

Methylcitrate cycle (module M00982, complete in this genome)
1) Oxaloacetate + Propanoyl-CoA <=> 2-Methylcitrate. 2-Methylcitrate + CoA <=> Propanoyl-CoA + Oxaloacetate + H2O (R00931, EC 2.3.3.5). Catalysed by 2-methylcitrate synthase: prpC.
2) 2-Methylcitrate => 2-Methyl-trans-aconitate. 2-Methylcitrate <=> 2-Methyl-trans-aconitate + H2O (R11263, EC 4.2.1.117). Catalysed by 2-methylcitrate dehydratase (2-methyl-trans-aconitate forming): acnD (LA521A_15810).
3) 2-Methyl-trans-aconitate <=> (Z)-But-2-ene-1,2,3-tricarboxylate (R11264, EC 5.3.3.-). Catalysed by 2-methylaconitate isomerase: prpF (LA521A_15790).
  Alternative to steps 2-3: 2-Methylcitrate => (Z)-But-2-ene-1,2,3-tricarboxylate. 2-Methylcitrate <=> (Z)-But-2-ene-1,2,3-tricarboxylate + H2O (R04424, EC 4.2.1.79). Catalysed by 2-methylcitrate dehydratase: LA521A_10010.
4) (Z)-But-2-ene-1,2,3-tricarboxylate <=> (2S,3R)-3-Hydroxybutane-1,2,3-tricarboxylate. (2S,3R)-3-Hydroxybutane-1,2,3-tricarboxylate <=> (Z)-But-2-ene-1,2,3-tricarboxylate + H2O (R04425, EC 4.2.1.99). Catalysed by aconitate hydratase 2 / 2-methylisocitrate dehydratase: acnB; aconitate hydratase A / 2-methylisocitrate dehydratase: acnA.
5) (2S,3R)-3-Hydroxybutane-1,2,3-tricarboxylate <=> Succinate. (2S,3R)-3-Hydroxybutane-1,2,3-tricarboxylate <=> Pyruvate + Succinate (R00409, EC 4.1.3.30). Catalysed by isocitrate/methylisocitrate lyase: aceA (LA521A_36080); methylisocitrate lyase: prpB (LA521A_09830).
6) Succinate <=> Fumarate. Reaction R02164 (sdhA, LA521A_21930, sdhC, sdhD), as in step 8 of module M00009.
7) Fumarate <=> (S)-Malate. Reaction R01082 (LA521A_22150, LA521A_14850), as in step 9 of module M00009.
8) (S)-Malate <=> Oxaloacetate. Reaction R00342 (LA521A_09810), as in step 10 of module M00009.

Glyoxylate cycle (module M00012, complete in this genome)
1) Acetyl-CoA + Oxaloacetate <=> Citrate. Reaction R00351 (LA521A_31420, prpC), as in step 1 of module M00009.
2) Citrate => cis-Aconitate. Reaction R01325 (acnB, acnA), as in step 2 of module M00009.
3) cis-Aconitate => Isocitrate. Reaction R01900 (acnB, acnA), as in step 2 of module M00009.
4) Isocitrate => Glyoxylate. Isocitrate <=> Succinate + Glyoxylate (R00479, EC 4.1.3.1). Catalysed by isocitrate/methylisocitrate lyase: aceA.
5) Acetyl-CoA + Glyoxylate <=> (S)-Malate. (S)-Malate + CoA <=> Acetyl-CoA + H2O + Glyoxylate (R00472, EC 2.3.3.9). Catalysed by malate synthase: aceB (LA521A_36090).
6) (S)-Malate <=> Oxaloacetate. Reaction R00342 (LA521A_09810), as in step 10 of module M00009.

Entner-Doudoroff pathway, glucose-6P => glyceraldehyde-3P + pyruvate (module M00008, complete in this genome)
1) beta-D-Glucose 6-phosphate => D-Glucono-1,5-lactone 6-phosphate. Reaction R02736 (zwf), as in step 1 of module M00004.
2) D-Glucono-1,5-lactone 6-phosphate => 6-Phospho-D-gluconate. Reaction R02035 (pgl), as in step 2 of module M00004.
3) 6-Phospho-D-gluconate => 2-Dehydro-3-deoxy-6-phospho-D-gluconate. 6-Phospho-D-gluconate <=> 2-Dehydro-3-deoxy-6-phospho-D-gluconate + H2O (R02036, EC 4.2.1.12). Catalysed by phosphogluconate dehydratase: edd (LA521A_02110).
4) 2-Dehydro-3-deoxy-6-phospho-D-gluconate <=> D-Glyceraldehyde 3-phosphate + Pyruvate (R05605, EC 4.1.2.14). Catalysed by 2-dehydro-3-deoxyphosphogluconate aldolase / (4S)-4-hydroxy-2-oxoglutarate aldolase: eda (LA521A_02100), eda (LA521A_04300).

Glycine cleavage system (module M00621, complete in this genome)
1) Glycine + Lipoylprotein <=> [Protein]-S8-aminomethyldihydrolipoyllysine + CO2 (R03425, EC 1.4.4.2). Catalysed by glycine cleavage system P protein (glycine dehydrogenase): gcvP (LA521A_25120).
2) [Protein]-S8-aminomethyldihydrolipoyllysine + Tetrahydrofolate <=> Dihydrolipoylprotein + 5,10-Methylenetetrahydrofolate + Ammonia (R04125, EC 2.1.2.10). Catalysed by glycine cleavage system T protein (aminomethyltransferase): gcvT (LA521A_29710).
3) Dihydrolipoylprotein => Lipoylprotein. Dihydrolipoylprotein + NAD+ <=> Lipoylprotein + NADH + H+ (R03815, EC 1.8.1.4). Catalysed by dihydrolipoyl dehydrogenase: lpdA.
4) From the substrate of step 2: Glycine + Tetrahydrofolate => Ammonia + 5,10-Methylenetetrahydrofolate. Glycine + Tetrahydrofolate + NAD+ <=> 5,10-Methylenetetrahydrofolate + Ammonia + CO2 + NADH + H+ (R01221, EC 1.4.1.27). Catalysed by glycine cleavage system P protein (glycine dehydrogenase): gcvP; dihydrolipoyl dehydrogenase: lpdA; glycine cleavage system T protein (aminomethyltransferase): gcvT; glycine cleavage system H protein: gcvH (LA521A_29700).

Reductive pentose phosphate cycle (Calvin cycle) (module M00165, partly present)
1) CO2 + D-Ribulose 1,5-bisphosphate => 3-Phospho-D-glycerate. Reaction R00024. No gene is listed for this step.
2) 3-Phospho-D-glycerate <=> 3-Phospho-D-glyceroyl phosphate. Reaction R01512 (LA521A_31110), as in step 7 of module M00001.
3) 3-Phospho-D-glyceroyl phosphate <=> D-Glyceraldehyde 3-phosphate. Reaction R01061 (gap), as in step 6 of module M00001.
4) D-Glyceraldehyde 3-phosphate <=> Glycerone phosphate. Reaction R01015 (tpiA), as in step 5 of module M00001.
5) D-Glyceraldehyde 3-phosphate + Glycerone phosphate <=> D-Fructose 1,6-bisphosphate. Reaction R01068 (LA521A_31070), as in step 4 of module M00001.
6) D-Fructose 1,6-bisphosphate => D-Fructose 6-phosphate. D-Fructose 1,6-bisphosphate + H2O <=> D-Fructose 6-phosphate + Orthophosphate (R00762, EC 3.1.3.11). Catalysed by fructose-1,6-bisphosphatase I: LA521A_00220.
7) D-Fructose 6-phosphate + D-Glyceraldehyde 3-phosphate <=> D-Erythrose 4-phosphate + D-Xylulose 5-phosphate. Reaction R01067 (tkt), as in step 8 of module M00004.
8) D-Erythrose 4-phosphate + Glycerone phosphate => Sedoheptulose 1,7-bisphosphate. Sedoheptulose 1,7-bisphosphate <=> Glycerone phosphate + D-Erythrose 4-phosphate (R01829, EC 4.1.2.13). Catalysed by fructose-bisphosphate aldolase, class I: LA521A_31070.
9) From the product of step 7: D-Erythrose 4-phosphate + D-Fructose 6-phosphate <=> Sedoheptulose 7-phosphate + D-Glyceraldehyde 3-phosphate. Reaction R08575 (tal), as in step 7 of module M00004.
10) From the product of step 8: Sedoheptulose 1,7-bisphosphate => Sedoheptulose 7-phosphate. Reaction R01845. No gene is listed for this step.
11) Sedoheptulose 7-phosphate + D-Glyceraldehyde 3-phosphate <=> D-Ribose 5-phosphate + D-Xylulose 5-phosphate. Reaction R01641 (tkt), as in step 6 of module M00004.
12) D-Ribose 5-phosphate <=> D-Ribulose 5-phosphate. Reaction R01056 (rpiA), as in step 5 of module M00004.
13) From the product of step 11: D-Xylulose 5-phosphate <=> D-Ribulose 5-phosphate. Reaction R01529 (rpe), as in step 4 of module M00004.
14) D-Ribulose 5-phosphate => D-Ribulose 1,5-bisphosphate. Reaction R01523. No gene is listed for this step.

Serine biosynthesis, glycerate-3P => serine (module M00020, partly present)
1) 3-Phospho-D-glycerate => 3-Phosphonooxypyruvate. 3-Phospho-D-glycerate + NAD+ <=> 3-Phosphonooxypyruvate + NADH + H+ (R01513, EC 1.1.1.95). Catalysed by D-3-phosphoglycerate dehydrogenase / 2-oxoglutarate reductase: serA (LA521A_23250).
2) 3-Phosphonooxypyruvate => O-Phospho-L-serine. O-Phospho-L-serine + 2-Oxoglutarate <=> 3-Phosphonooxypyruvate + L-Glutamate (R04173, EC 2.6.1.52). Catalysed by phosphoserine aminotransferase: serC (LA521A_21350).
3) O-Phospho-L-serine => L-Serine. Reaction R00582. No gene is listed for this step.

C4-dicarboxylic acid cycle, NADP - malic enzyme type (module M00172, partly present)
1) Phosphoenolpyruvate => Oxaloacetate. Orthophosphate + Oxaloacetate <=> H2O + Phosphoenolpyruvate + CO2 (R00345, EC 4.1.1.31). Catalysed by phosphoenolpyruvate carboxylase: ppc (LA521A_35100).
2) Oxaloacetate <=> (S)-Malate. Reaction R00343. No gene is listed for this step.
3) (S)-Malate <=> Pyruvate + CO2. (S)-Malate + NADP+ <=> Pyruvate + CO2 + NADPH + H+ (R00216, EC 1.1.1.40). Catalysed by malate dehydrogenase (oxaloacetate-decarboxylating)(NADP+): LA521A_34840.
4) Pyruvate => Phosphoenolpyruvate. Reaction R00206. No gene is listed for this step.

Further reactions
  Acetyl-CoA => Malonyl-CoA. ATP + Acetyl-CoA + HCO3- <=> ADP + Orthophosphate + Malonyl-CoA (R00742, EC 6.4.1.2). Catalysed by acetyl-CoA carboxylase, biotin carboxylase subunit: accC (LA521A_32450); acetyl-CoA carboxylase carboxyl transferase subunit alpha: LA521A_11480; acetyl-CoA carboxylase carboxyl transferase subunit beta: accD (LA521A_13540); acetyl-CoA carboxylase biotin carboxyl carrier protein: accB (LA521A_32440).
  3-Hydroxypropionyl-CoA => Propenoyl-CoA. 3-Hydroxypropionyl-CoA <=> Propenoyl-CoA + H2O (R03045, EC 4.2.1.17). Catalysed by 3-hydroxyacyl-CoA dehydrogenase / enoyl-CoA hydratase / 3-hydroxybutyryl-CoA epimerase: LA521A_24320.
  Crotonoyl-CoA <=> (S)-3-Hydroxybutanoyl-CoA. (S)-3-Hydroxybutanoyl-CoA <=> Crotonoyl-CoA + H2O (R03026, EC 4.2.1.150, 4.2.1.17). Catalysed by short-chain-enoyl-CoA hydratase: LA521A_12200; 3-hydroxyacyl-CoA dehydrogenase / enoyl-CoA hydratase / 3-hydroxybutyryl-CoA epimerase: LA521A_24320.
  (S)-3-Hydroxybutanoyl-CoA <=> Acetoacetyl-CoA. (S)-3-Hydroxybutanoyl-CoA + NAD+ <=> Acetoacetyl-CoA + NADH + H+ (R01975, EC 1.1.1.35). Catalysed by 3-hydroxyacyl-CoA dehydrogenase / enoyl-CoA hydratase / 3-hydroxybutyryl-CoA epimerase: LA521A_24320; 3-hydroxyacyl-CoA dehydrogenase: LA521A_15620.
  Acetoacetyl-CoA <=> Acetyl-CoA. 2 Acetyl-CoA <=> CoA + Acetoacetyl-CoA (R00238, EC 2.3.1.9). Catalysed by acetyl-CoA C-acetyltransferase: LA521A_23050, LA521A_36680.
  Pyruvate => Phosphoenolpyruvate. ATP + Pyruvate + H2O <=> AMP + Phosphoenolpyruvate + Orthophosphate (R00199, EC 2.7.9.2). Catalysed by pyruvate, water dikinase: ppsA (LA521A_15860).
  Acetoacetyl-CoA <=> (R)-3-Hydroxybutanoyl-CoA. (R)-3-Hydroxybutanoyl-CoA + NADP+ <=> Acetoacetyl-CoA + NADPH + H+ (R01977, EC 1.1.1.36). Catalysed by acetoacetyl-CoA reductase: phbB (LA521A_23790).
  Hydrogen peroxide => Oxygen. 2 Hydrogen peroxide <=> Oxygen + 2 H2O (R00009, EC 1.11.1.6). Catalysed by catalase: LA521A_12610, LA521A_16070.
  Glycine => L-Serine. 5,10-Methylenetetrahydrofolate + Glycine + H2O <=> Tetrahydrofolate + L-Serine (R00945, EC 2.1.2.1). Catalysed by glycine hydroxymethyltransferase: LA521A_07210.
  D-Glycerate => 3-Phospho-D-glycerate. ATP + D-Glycerate <=> ADP + 3-Phospho-D-glycerate (R01514, EC 2.7.1.31). Catalysed by D-glycerate 3-kinase: LA521A_29190.
  Acetate => Acetyl-CoA. ATP + Acetate + CoA <=> AMP + Diphosphate + Acetyl-CoA (R00235, EC 6.2.1.1). Catalysed by acetyl-CoA synthetase: acs (LA521A_02210).
  10-Formyltetrahydrofolate => 5,10-Methenyltetrahydrofolate. 5,10-Methenyltetrahydrofolate + H2O <=> 10-Formyltetrahydrofolate + H+ (R01655, EC 3.5.4.9). Catalysed by methylenetetrahydrofolate dehydrogenase (NADP+) / methenyltetrahydrofolate cyclohydrolase: folD (LA521A_15760).
  5,10-Methenyltetrahydrofolate => 5,10-Methylenetetrahydrofolate. 5,10-Methylenetetrahydrofolate + NADP+ <=> 5,10-Methenyltetrahydrofolate + NADPH (R01220, EC 1.5.1.5). Catalysed by methylenetetrahydrofolate dehydrogenase (NADP+) / methenyltetrahydrofolate cyclohydrolase: folD.
  5,10-Methylenetetrahydrofolate => 5-Methyltetrahydrofolate. 5-Methyltetrahydrofolate + NAD+ <=> 5,10-Methylenetetrahydrofolate + NADH + H+ (R07168, EC 1.5.1.54). Catalysed by methylenetetrahydrofolate reductase (NADH): metF (LA521A_29990).
  2-Dehydro-3-deoxy-D-gluconate => 2-Dehydro-3-deoxy-6-phospho-D-gluconate. ATP + 2-Dehydro-3-deoxy-D-gluconate <=> ADP + 2-Dehydro-3-deoxy-6-phospho-D-gluconate (R01541, EC 2.7.1.45). Catalysed by 2-dehydro-3-deoxygluconokinase: LA521A_04290.
  O-Acetyl-L-serine + Hydrogen sulfide => L-Cysteine. O-Acetyl-L-serine + Hydrogen sulfide <=> L-Cysteine + Acetate (R00897, EC 2.5.1.47). Catalysed by cysteine synthase: cysK (LA521A_28700), cysK (LA521A_30990).
  D-Ribose 5-phosphate <=> 5-Phospho-alpha-D-ribose 1-diphosphate. ATP + D-Ribose 5-phosphate <=> AMP + 5-Phospho-alpha-D-ribose 1-diphosphate (R01049, EC 2.7.6.1). Catalysed by ribose-phosphate pyrophosphokinase: LA521A_09300.
  Pyruvate => Acetyl-CoA. Pyruvate + CoA + NAD+ <=> Acetyl-CoA + CO2 + NADH + H+ (R00209, EC 1.2.1.104). Catalysed by pyruvate dehydrogenase E1 component: aceE (LA521A_34790); dihydrolipoyl dehydrogenase: lpdA; pyruvate dehydrogenase E2 component (dihydrolipoyllysine-residue acetyltransferase): LA521A_34150.
  2-Oxoglutarate => Succinyl-CoA. 2-Oxoglutarate + CoA + NAD+ <=> Succinyl-CoA + CO2 + NADH + H+ (R08549, EC 1.2.1.105). Catalysed by 2-oxoglutarate dehydrogenase E1 component: LA521A_14790; dihydrolipoyl dehydrogenase: lpdA; 2-oxoglutarate dehydrogenase E2 component (dihydrolipoamide succinyltransferase): sucB.
  alpha-D-Glucose 6-phosphate <=> beta-D-Fructose 6-phosphate (R02740, EC 5.3.1.9). Catalysed by glucose-6-phosphate isomerase: pgi.
  L-Serine => Ammonia + Pyruvate. L-Serine <=> Pyruvate + Ammonia (R00220, EC 4.3.1.17, 4.3.1.19). Catalysed by L-serine dehydratase: LA521A_29290; threonine dehydratase: LA521A_01320, LA521A_32100.
  D-Gluconic acid => 6-Phospho-D-gluconate. ATP + D-Gluconic acid <=> ADP + 6-Phospho-D-gluconate (R01737, EC 2.7.1.12). Catalysed by gluconokinase: LA521A_09850.
  Formaldehyde => Formate. S-Formylglutathione + H2O <=> Formate + Glutathione (R00527, EC 3.1.2.12). Catalysed by S-formylglutathione hydrolase: fghA (LA521A_35030).
  Formaldehyde => Formate. S-(Hydroxymethyl)glutathione + NAD+ <=> S-Formylglutathione + NADH + H+ (R06983, EC 1.1.1.284). Catalysed by S-(hydroxymethyl)glutathione dehydrogenase / alcohol dehydrogenase: LA521A_35040.
  D-Glucono-1,5-lactone => D-Gluconic acid. D-Glucono-1,5-lactone + H2O <=> D-Gluconic acid (R01519, EC 3.1.1.17). Catalysed by gluconolactonase: LA521A_05280.

Modules complete in this genome
  Citrate cycle, first carbon oxidation, oxaloacetate => 2-oxoglutarate (M00010)
  Citrate cycle, second carbon oxidation, 2-oxoglutarate => oxaloacetate (M00011)
  Glyoxylate cycle (M00012)
  Glycolysis, core module involving three-carbon compounds (M00002)
  Pentose phosphate pathway (Pentose phosphate cycle) (M00004)
  PRPP biosynthesis, ribose-5P => PRPP (M00005)
  Pentose phosphate pathway, oxidative phase, glucose-6P => ribulose-5P (M00006)
  Glycolysis (Embden-Meyerhof pathway), glucose => pyruvate (M00001)
  Pentose phosphate pathway, non-oxidative phase, fructose-6P => ribose-5P (M00007)
  Entner-Doudoroff pathway, glucose-6P => glyceraldehyde-3P + pyruvate (M00008)
  Citrate cycle (TCA cycle, Krebs cycle) (M00009)
  Glycine cleavage system (M00621)
  CAM (Crassulacean acid metabolism), dark (M00168)
  Pyruvate oxidation, pyruvate => acetyl-CoA (M00307)
  Methylcitrate cycle (M00982)
